# Monobactam biosynthesis - Limnohabitans sp. YIMB22184
KEGG pathway liy00261
Organism: Limnohabitans sp. YIMB22184 (Prokaryotes > Bacteria > Betaproteobacteria > Limnohabitans)
The steps and any description are KEGG's general ones. This genome's genes are matched to them by orthology.
Only part of this genome's gene assignments is listed here.
Class: Metabolism > Biosynthesis of other secondary metabolites

Reactions
Sulfate => Adenylyl sulfate. ATP + Sulfate <=> Diphosphate + Adenylyl sulfate (R00529, EC 2.7.7.4). Catalysed by sulfate adenylyltransferase subunit 2: cysD (ACHEXL_04380).
(2S,4S)-4-Hydroxy-2,3,4,5-tetrahydrodipicolinate => 2,3,4,5-Tetrahydrodipicolinate. 2,3,4,5-Tetrahydrodipicolinate + NAD+ + H2O <=> (2S,4S)-4-Hydroxy-2,3,4,5-tetrahydrodipicolinate + NADH + H+ (R04198, EC 1.17.1.8). Catalysed by 4-hydroxy-tetrahydrodipicolinate reductase: dapB (ACHEXL_00415).
(2S,4S)-4-Hydroxy-2,3,4,5-tetrahydrodipicolinate => 2,3,4,5-Tetrahydrodipicolinate. 2,3,4,5-Tetrahydrodipicolinate + NADP+ + H2O <=> (2S,4S)-4-Hydroxy-2,3,4,5-tetrahydrodipicolinate + NADPH + H+ (R04199, EC 1.17.1.8). Catalysed by 4-hydroxy-tetrahydrodipicolinate reductase: dapB.
